Prevotella melaninogenica ATCC 25845 (cgj-tang/MAMBO_MCMC_run): Pyruvate metabolism
Organism: Prevotella melaninogenica ATCC 25845
6 reactions and 7 genes.
The model file names no subsystems; reactions are grouped by the subsystem or pathway that their identifiers have in BiGG, VMH, KEGG or MetaCyc, so a group may be only a fragment of its pathway.

1. acetate kinase, EC 2.7.2.1
   acetate + ATP ⇌ Acetyl phosphate + ADP  (cytosol)
   Genes: g.2241.peg.613

2. phosphotransacetylase, EC 2.3.1.8
   Acetyl-CoA + hydrogenphosphate ⇌ Acetyl phosphate + Coenzyme A  (cytosol)
   Genes: g.2241.peg.696

3. D-Lactate dehydrogenase irreversible, EC 1.1.2.4, 1.1.2.5
   2 Ferricytochrome c + (R)-lactate → 2 Ferrocytochrome C + 2 proton + pyruvate  (cytosol)
   Genes: g.2241.peg.2193

4. D-lactate dehydrogenase, EC 1.1.1.28
   (R)-lactate + Nicotinamide adenine dinucleotide ⇌ proton + Nicotinamide adenine dinucleotide - reduced + pyruvate  (cytosol)
   Genes: g.2241.peg.2193 or g.2241.peg.2193

5. pyruvate formate lyase, EC 2.3.1.54
   Coenzyme A + pyruvate → Acetyl-CoA + Formate  (cytosol)
   Genes: g.2241.peg.1691 or g.2241.peg.378 or g.2241.peg.1614

6. Pyruvate-flavodoxin oxidoreductase (EC 1.2.7.-), EC 1.2.7.1
   Acetyl-CoA + carbon dioxide + Reduced ferredoxin ⇌ Coenzyme A + Oxidized ferredoxin + proton + pyruvate  (cytosol)
   Genes: g.2241.peg.1273